Fructose Metabolism (SMP0419716)

Organism: Odoribacter splanchnicus DSM 20712
Category: Metabolite Pathway / Metabolic
Propagated by homology from SMP0000930

Summary
Fructose metabolism begins with the transport of Beta-D-fructofuranose through a fructose PTS permease, resulting in a Beta-D-fructofuranose 1-phosphate. This compound is phosphorylated by an ATP driven 1-phosphofructokinase resulting in a fructose 1,6-biphosphate. This compound can either react with a fructose bisphosphate aldolase class 1 resulting in D-glyceraldehyde 3-phosphate and a dihydroxyacetone phosphate or through a fructose biphosphate aldolase class 2 resulting in a D-glyceraldehyde 3-phosphate. This compound can then either react in a reversible triosephosphate isomerase resulting in a dihydroxyacetone phosphate or react with a phosphate through a NAD dependent Glyceraldehyde 3-phosphate dehydrogenase resulting in a glyceric acid 1,3-biphosphate. This compound is desphosphorylated by a phosphoglycerate kinase resulting in a 3-phosphoglyceric acid.This compound in turn can either react with a 2,3-bisphosphoglycerate-independent phosphoglycerate mutase or a 2,3-bisphosphoglycerate-independent phosphoglycerate mutase resulting in a 2-phospho-D-glyceric acid. This compound interacts with an enolase resulting in a phosphoenolpyruvic acid and water. Phosphoenolpyruvic acid can react either through a AMP driven phosphoenoylpyruvate synthase or a ADP driven pyruvate kinase protein complex resulting in a pyruvic acid. Pyruvic acid reacts with CoA through a NAD driven pyruvate dehydrogenase complex resulting in a carbon dioxide and a Acetyl-CoA which gets incorporated into the TCA cycle pathway.